One subsystem of Gut microbiome atlas model msp_0243, a genome-scale metabolic model of [Clostridium] sp. CAG:253 (metagenomic species pangenome msp_0243): 3 reactions.
The model file names no subsystems; reactions are grouped by the subsystem or pathway that their identifiers have in BiGG, VMH, KEGG or MetaCyc, so a group may be only a fragment of its pathway.

- H2O + trans-2-Enoyl-OPC8-CoA => 3-Hydroxy-OPC8-CoA in the cytosol. rxn07679 (EC 4.2.1.17, 4.2.1.74), no gene assigned.
- H2O + trans-2-Enoyl-OPC6-CoA => 3-Hydroxy-OPC6-CoA in the cytosol. rxn07683 (EC 4.2.1.17, 4.2.1.74), no gene assigned.
- H2O + trans-2-Enoyl-OPC4-CoA => 3-Hydroxy-OPC4-CoA in the cytosol. rxn07687 (EC 4.2.1.17, 4.2.1.74), no gene assigned.

Subsystem: alpha-Linolenic acid metabolism